Glutamate metabolism in an organism or community that the file does not name
Subsystem of SRR9206076.asm1 (Gibbons-Lab/2021_microbiome_course_data), a genome-scale metabolic model of an organism or community that the file does not name. It holds 8 reactions and 16 genes.
The model file names no subsystems; reactions are grouped by the subsystem or pathway that their identifiers have in BiGG, VMH, KEGG or MetaCyc, so a group may be only a fragment of its pathway.

1. Glutaminase, EC 1.4.1.13, 1.4.7.1, 3.5.1.2, 3.5.1.38, 4.3.3.6, 6.3.4.2, 6.3.5.2, 6.3.5.4, 6.3.5.5
   L-Glutamine + H2O => L-Glutamate + Ammonium  (periplasm)
   Genes: k141_459_6 or k141_65_41

2. Glutamine synthetase, EC 6.3.1.2
   ATP + L-Glutamate + Ammonium => ADP + L-Glutamine + H+ + Phosphate  (cytosol)
   Genes: k141_355_100

3. Glutaminase, EC 1.4.1.13, 1.4.7.1, 3.5.1.2, 3.5.1.38, 4.3.3.6, 6.3.4.2, 6.3.5.2, 6.3.5.4, 6.3.5.5
   L-Glutamine + H2O => L-Glutamate + Ammonium  (cytosol)
   Genes: k141_105_56 or k141_303_21 or k141_303_22 or k141_385_64 or k141_415_20 or k141_443_150 or k141_459_6 or k141_65_47

4. Glutamate Decarboxylase, EC 4.1.1.15
   L-Glutamate + H+ => 4-Aminobutanoate + CO2  (cytosol)
   Genes: k141_105_55 or k141_418_20

5. Glutamate dehydrogenase  NAD, EC 1.4.1.2, 1.4.1.3, 1.4.1.4
   L-Glutamate + H2O + NAD+ <=> 2-Oxoglutarate + H+ + NADH + Ammonium  (cytosol)
   Genes: k141_283_10

6. Glutamate dehydrogenase (NADP), EC 1.4.1.13, 1.4.1.3, 1.4.1.4
   L-Glutamate + H2O + NADP+ <=> 2-Oxoglutarate + H+ + NADPH + Ammonium  (cytosol)
   Genes: k141_283_10 or (k141_303_18 and k141_443_150)

7. Glutamate synthase  NADH2, EC 1.4.1.14
   2-Oxoglutarate + L-Glutamine + H+ + NADH => 2 L-Glutamate + NAD+  (cytosol)
   Genes: k141_125_34 or k141_303_18 or k141_443_150 or (k141_303_17 and k141_303_18)

8. Glutamate synthase (NADPH), EC 1.4.1.13
   2-Oxoglutarate + L-Glutamine + H+ + NADPH => 2 L-Glutamate + NADP+  (cytosol)
   Genes: k141_125_34 or k141_303_18 or k141_443_150 or (k141_303_17 and k141_303_18) or (k141_303_18 and k141_443_150)

Genes: k141_355_100, k141_105_55, k141_418_20, k141_283_10, k141_303_18, k141_443_150, k141_105_56, k141_303_21, k141_303_22, k141_385_64, k141_415_20, k141_459_6, k141_65_47, k141_65_41, k141_125_34, k141_303_17